D-galactose degradation IV in an organism or community that the file does not name
Subsystem of filtered-Reactions.tbl (DriesClose/Validation-PaRMMoSaHN), a genome-scale metabolic model of an organism or community that the file does not name. It holds 26 reactions and 5 genes.

- NAD + Glycerol ⇌ H+ + NADH + D-Glyceraldehyde in the cytosol. Glycerol:NAD+ oxidoreductase (EC 1.1.1.1), encoded by BPNJPA_00280 or BPNJPA_00800 or BPNJPA_09320 or BPNJPA_12300.
- NADP + Glycerol ⇌ H+ + NADPH + D-Glyceraldehyde in the cytosol. Glycerol:NADP+ oxidoreductase (EC 1.1.1.2), encoded by BPNJPA_00280 or BPNJPA_09320 or BPNJPA_10250 or BPNJPA_12300.
- NADP + Xylitol ⇌ H+ + NADPH + Xylose in the cytosol. Xylitol:NADP+ oxidoreductase (EC 1.1.1.21, 1.1.1.139), encoded by BPNJPA_00280 or BPNJPA_09320 or BPNJPA_12300.
- NAD + L-Lyxitol ⇌ H+ + NADH + L-Arabinose in the cytosol. L-Arabitol:NAD+ 1-oxidoreductase (EC 1.1.1.21, 1.1.1.139), encoded by BPNJPA_00280 or BPNJPA_09320 or BPNJPA_12300.
- NADP + L-Lyxitol ⇌ H+ + NADPH + L-Arabinose in the cytosol. L-Arabitol:NADP+ 1-oxidoreductase (EC 1.1.1.21, 1.1.1.139), encoded by BPNJPA_00280 or BPNJPA_09320 or BPNJPA_12300.
- NADP + Sorbitol ⇌ H+ + D-Glucose + NADPH in the cytosol. D-Glucitol:NADP+ 1-oxidoreductase (EC 1.1.1.21, 1.1.1.139), encoded by BPNJPA_00280 or BPNJPA_09320 or BPNJPA_12300.
- NADP + 1,2-Propanediol ⇌ H+ + NADPH + Lactaldehyde in the cytosol. Propane-1,2-diol:NAD+ 1-oxidoreductase (EC 1.1.1.21, 1.1.1.139), encoded by BPNJPA_00280 or BPNJPA_09320 or BPNJPA_12300.
- NAD + Lactaldehyde ⇌ H+ + NADH + 2-Oxopropanal in the cytosol. Lactaldehyde:NAD+ 1-oxidoreductase (EC 1.1.1.21, 1.1.1.139), encoded by BPNJPA_00280 or BPNJPA_09320 or BPNJPA_12300.
- NAD + D-Lactaldehyde ⇌ H+ + NADH + 2-Oxopropanal in the cytosol. (R)-Lactaldehyde:NAD+ oxidoreductase (EC 1.1.1.78), encoded by BPNJPA_00280 or BPNJPA_09320 or BPNJPA_12300.
- NAD + L-Lactaldehyde ⇌ H+ + NADH + 2-Oxopropanal in the cytosol. Lactaldehyde:NAD+ 1-oxidoreductase (EC 1.1.1.21, 1.1.1.139), encoded by BPNJPA_00280 or BPNJPA_09320 or BPNJPA_12300.
- NAD + Alditol ⇌ H+ + NADH + Aldose in the cytosol. Alditol:NAD+ 1-oxidoreductase (EC 1.1.1.21, 1.1.1.139), encoded by BPNJPA_00280 or BPNJPA_09320 or BPNJPA_12300.
- NADP + Alditol ⇌ H+ + NADPH + Aldose in the cytosol. Alditol:NADP+ 1-oxidoreductase (EC 1.1.1.21, 1.1.1.139), encoded by BPNJPA_00280 or BPNJPA_09320 or BPNJPA_12300.
- H+ + NADH + Galactose ⇌ NAD + Dulcose in the cytosol. galactitol:NAD+ 1-oxidoreductase (EC 1.1.1.21, 1.1.1.139), encoded by BPNJPA_00280 or BPNJPA_09320 or BPNJPA_12300.
- H+ + NADPH + Galactose ⇌ NADP + Dulcose in the cytosol. galactitol:NADP+ 1-oxidoreductase (EC 1.1.1.21, 1.1.1.139), encoded by BPNJPA_00280 or BPNJPA_09320 or BPNJPA_12300.
- H+ + NADH + beta D-Galactose ⇌ NAD + Dulcose in the cytosol. galactitol:NAD+ 1-oxidoreductase (EC 1.1.1.21, 1.1.1.139), encoded by BPNJPA_00280 or BPNJPA_09320 or BPNJPA_12300.
- H+ + NADH + alpha-D-Galactose ⇌ NAD + Dulcose in the cytosol. galactitol:NAD+ 1-oxidoreductase (EC 1.1.1.21, 1.1.1.139), encoded by BPNJPA_00280 or BPNJPA_09320 or BPNJPA_12300.
- H+ + NADPH + beta D-Galactose ⇌ NADP + Dulcose in the cytosol. galactitol:NADP+ 1-oxidoreductase (EC 1.1.1.21, 1.1.1.139), encoded by BPNJPA_00280 or BPNJPA_09320 or BPNJPA_12300.
- H+ + NADPH + alpha-D-Galactose ⇌ NADP + Dulcose in the cytosol. galactitol:NADP+ 1-oxidoreductase (EC 1.1.1.21, 1.1.1.139), encoded by BPNJPA_00280 or BPNJPA_09320 or BPNJPA_12300.
- NADP + Xylitol ⇌ H+ + NADPH + alpha-D-Xylose in the cytosol. xylitol:NADP+ oxidoreductase (EC 1.1.1.21, 1.1.1.139), encoded by BPNJPA_00280 or BPNJPA_09320 or BPNJPA_12300.
- NADP + Xylitol ⇌ H+ + NADPH + beta-D-Xylose in the cytosol. xylitol:NADP+ oxidoreductase (EC 1.1.1.21, 1.1.1.139), encoded by BPNJPA_00280 or BPNJPA_09320 or BPNJPA_12300.
- NAD + L-Lyxitol ⇌ H+ + NADH + beta-L-Arabinose in the cytosol. L-Arabitol:NAD+ 1-oxidoreductase (EC 1.1.1.21, 1.1.1.139), encoded by BPNJPA_00280 or BPNJPA_09320 or BPNJPA_12300.
- NADP + L-Lyxitol ⇌ H+ + NADPH + beta-L-Arabinose in the cytosol. L-Arabitol:NADP+ 1-oxidoreductase (EC 1.1.1.21, 1.1.1.139), encoded by BPNJPA_00280 or BPNJPA_09320 or BPNJPA_12300.
- NAD + L-Lyxitol ⇌ H+ + NADH + alpha-L-Arabinose in the cytosol. L-Arabitol:NAD+ 1-oxidoreductase (EC 1.1.1.21, 1.1.1.139), encoded by BPNJPA_00280 or BPNJPA_09320 or BPNJPA_12300.
- NADP + L-Lyxitol ⇌ H+ + NADPH + alpha-L-Arabinose in the cytosol. L-Arabitol:NADP+ 1-oxidoreductase (EC 1.1.1.21, 1.1.1.139), encoded by BPNJPA_00280 or BPNJPA_09320 or BPNJPA_12300.
- NADP + (2S)-propane-1,2-diol ⇌ H+ + NADPH + L-Lactaldehyde in the cytosol. Propane-1,2-diol:NAD+ 1-oxidoreductase (EC 1.1.1.21, 1.1.1.139), encoded by BPNJPA_00280 or BPNJPA_09320 or BPNJPA_12300.
- NADP + (R)-1,2-Propanediol ⇌ H+ + NADPH + D-Lactaldehyde in the cytosol. Propane-1,2-diol:NAD+ 1-oxidoreductase (EC 1.1.1.21, 1.1.1.139), encoded by BPNJPA_00280 or BPNJPA_09320 or BPNJPA_12300.